Tetrahydrobiopterin metabolism in Salmonella enterica subsp enterica serovar Gallinarum pullorum str RKS5078
Subsystem of AGORA2 Salmonella enterica subsp enterica serovar Gallinarum pullorum str RKS5078, a genome-scale metabolic model of Salmonella enterica subsp enterica serovar Gallinarum pullorum str RKS5078, version 2.01. It holds 3 reactions and 2 genes.

1. 6, 7-Dihydropteridine Reductase (DHPR), EC 1.5.1.34
   6,7-dihydrobiopterin + H+ + NADH => NAD+ + 5,6,7,8-tetrahydrobiopterin  (cytosol)
   Genes: SPUL_RS11565

2. GTP Cyclohydrolase I (GTPCI), EC 3.5.4.16
   GTP + H2O => 7,8-dihydroneopterin 3-triphosphate(4-) + Formate + H+  (cytosol)
   Genes: 1081093.3.719_1.peg

3. NADPH:6, 7-Dihydropteridine Oxidoreductase Ec:1.5.1.34 (r0398)
   6,7-dihydrobiopterin + H+ + NADPH => NADP+ + 5,6,7,8-tetrahydrobiopterin  (cytosol)
   Genes: SPUL_RS11565

Genes: SPUL_RS11565, 1081093.3.719_1.peg